Phenylalanine, tyrosine and tryptophan biosynthesis in Corynebacterium minutissimum
Subsystem of 38301.0 (lanl/friendlyNets), a genome-scale metabolic model of Corynebacterium minutissimum. It holds 19 reactions and 17 genes.
The model file names no subsystems; reactions are grouped by the subsystem or pathway that their identifiers have in BiGG, VMH, KEGG or MetaCyc, so a group may be only a fragment of its pathway.

1. L-arogenate:NADP+ oxidoreductase, EC 1.3.1.78, 1.3.1.79
   Pretyrosine + NADP → L-Tyrosine + NADPH + CO2  (cytosol)
   Genes: SQI01067.1

2. ATP:shikimate 3-phosphotransferase, EC 2.7.1.71
   Shikimate + ATP → 3-phosphoshikimate + ADP + H+  (cytosol)
   Genes: SQH99826.1

3. Phosphoenolpyruvate:3-phosphoshikimate 5-O-(1-carboxyvinyl)-transferase, EC 2.5.1.19
   Phosphoenolpyruvate + 3-phosphoshikimate ⇌ Phosphate + 5-O--1-Carboxyvinyl-3-phosphoshikimate  (cytosol)
   Genes: SQI00528.1

4. 5-O-(1-Carboxyvinyl)-3-phosphoshikimate phosphate-lyase (chorismate-forming), EC 4.2.3.5
   5-O--1-Carboxyvinyl-3-phosphoshikimate → Phosphate + Chorismate  (cytosol)
   Genes: SQH99825.1

5. Chorismate pyruvate-lyase (amino-accepting), EC 4.1.3.27
   Chorismate + L-Glutamine → Anthranilate + Pyruvate + L-Glutamate + H+  (cytosol)
   Genes: SQH98085.1 and SQH98083.1

6. N-(5-Phospho-D-ribosyl)anthranilate:pyrophosphate phosphoribosyl-transferase, EC 2.4.2.18
   Anthranilate + PRPP → PPi + H+ + N-5-phosphoribosyl-anthranilate  (cytosol)
   Genes: SQH98081.1

7. N-(5-Phospho-beta-D-ribosyl)anthranilate ketol-isomerase, EC 5.3.1.24
   N-5-phosphoribosyl-anthranilate ⇌ 1-(2-carboxyphenylamino)-1-deoxyribulose 5-phosphate  (cytosol)
   Genes: SQH98080.1

8. 1-(2-Carboxyphenylamino)-1-deoxy-D-ribulose-5-phosphate carboxy-lyase(cyclizing), EC 4.1.1.48
   H+ + 1-(2-carboxyphenylamino)-1-deoxyribulose 5-phosphate → H2O + CO2 + Indoleglycerol phosphate  (cytosol)
   Genes: SQH98080.1 or SQH99521.1

9. (1S,2R)-1-C-(indol-3-yl)glycerol 3-phosphate D-glyceraldehyde-3-phosphate-lyase, EC 4.1.2.8, 4.2.1.20
   Indoleglycerol phosphate ⇌ Glyceraldehyde3-phosphate + indol  (cytosol)
   Genes: SQH98078.1 and SQH98075.1

10. L-serine hydro-lyase (adding indole; L-tryptophan-forming), EC 4.2.1.122, 4.2.1.20
   L-Serine + indol → L-Tryptophan + H2O  (cytosol)
   Genes: SQH98078.1 and SQH98075.1

11. Chorismate pyruvatemutase, EC 5.4.99.5
   Chorismate → Prephenate  (cytosol)
   Genes: SQI00418.1 or SQH98324.1

12. Prephenate:NAD+ oxidoreductase(decarboxylating), EC 1.3.1.12
   Prephenate + NAD → p-hydroxyphenylpyruvate + NADH + CO2  (cytosol)
   Genes: SQI00528.1

13. prephenate hydro-lyase (decarboxylating; phenylpyruvate-forming), EC 4.2.1.51, 4.2.1.91
   H+ + Prephenate → Phenylpyruvate + H2O + CO2  (cytosol)
   Genes: SQI00418.1 or SQH98324.1

14. chorismate pyruvate-lyase (amino-accepting; anthranilate-forming), EC 4.1.3.27
   NH3 + Chorismate → H2O + Pyruvate + H+ + Anthranilate  (cytosol)
   Genes: SQH98085.1 and SQH98083.1

15. Shikimate:NADP+ 3-oxidoreductase, EC 1.1.1.25, 1.1.1.282
   NADP + Shikimate ⇌ 3-Dehydroshikimate + NADPH + H+  (cytosol)
   Genes: SQH99822.1

16. Phosphoenolpyruvate:D-erythrose-4-phosphate C-(1-carboxyvinyl)transferase (phosphate hydrolysing, 2-carboxy-2-oxoethyl-forming), EC 2.5.1.54, 4.1.2.15
   H2O + Phosphoenolpyruvate + D-Erythrose4-phosphate → Phosphate + DAHP  (cytosol)
   Genes: SQH99393.1

17. 2-Dehydro-3-deoxy-D-arabino-heptonate 7-phosphate phosphate-lyase (cyclyzing), EC 4.2.3.4
   DAHP → 5-Dehydroquinate + Phosphate  (cytosol)
   Genes: SQH99827.1

18. 3-Dehydroquinate hydro-lyase, EC 4.2.1.10
   5-Dehydroquinate → H2O + 3-Dehydroshikimate  (cytosol)
   Genes: SQH99828.1

19. L-arogenate:NAD+ oxidoreductase, EC 1.3.1.43, 1.3.1.79
   NAD + Pretyrosine → NADH + CO2 + L-Tyrosine  (cytosol)
   Genes: SQI01067.1

Genes: SQH98078.1, SQH98075.1, SQI01067.1, SQH99826.1, SQI00528.1, SQH99827.1, SQH98085.1, SQH98083.1, SQI00418.1, SQH98324.1, SQH99822.1, SQH99825.1, SQH98080.1, SQH98081.1, SQH99828.1, SQH99393.1, SQH99521.1